Path2Models BMID000000141998: Reactions with no subsystem (part 2 of 10)
Organism: Drosophila melanogaster
1331 reactions and 1796 genes.

reaction | equation | compartment | EC | gene rule | PMID
MNXR61924_i | D-lyxose ⇌ D-ribulose | intracellular | 5.3.1.3 | - | -
MNXR63535_i | H(+) + nicotinate + D-ribulose 1-phosphate ⇌ beta-D-ribosylnicotinate + phosphate | intracellular | 2.4.2.- | - | -
MNXR23060_i | H2O + phosphoenolpyruvate + glycerone phosphate ⇌ methanofuran biosynththesis intermediate MF1 | intracellular | - | - | -
MNXR23061_i | methanofuran biosynththesis intermediate MF1 ⇌ methanofuran biosynththesis intermediate MF2 + phosphate | intracellular | - | - | -
MNXR23062_i | methanofuran biosynththesis intermediate MF2 ⇌ methanofuran biosynththesis intermediate MF3 + H2O | intracellular | - | - | -
MNXR23063_i | methanofuran biosynththesis intermediate MF3 ⇌ phosphate-ester-of-dihydrofuran | intracellular | - | - | -
MNXR23064_i | H2O + 2,4-substituted-furan phosphate ⇌ phosphate-ester-of-dihydrofuran | intracellular | - | - | -
GLYCEROL-3-PHOSPHATE-DEHYDROGENASE-RXN | an oxidized electron acceptor + sn-glycerol 3-phosphate(2-) ⇌ AH2 + glycerone phosphate | intracellular | - | MetaCyc_FBGN0034825_MONOMER or MetaCyc_FBGN0022160_MONOMER or MetaCyc_FBGN0033190_MONOMER or MetaCyc_FBGN0033388_MONOMER or MetaCyc_FBGN0013810_MONOMER or MetaCyc_FBGN0028848_MONOMER | -
succinate:acceptor oxidoreductase | AH2 + fumarate(2-) ⇌ succinate(2-) + an oxidized electron acceptor | intracellular | 1.3.99.1 | SdhD or SdhA or SdhB or SdhAL or SdhCL or SdhC or SdhBL or MetaCyc_FBGN0003347_MONOMER or MetaCyc_FBGN0030975_MONOMER or MetaCyc_FBGN0037860_MONOMER or MetaCyc_FBGN0037873_MONOMER or MetaCyc_FBGN0039112_MONOMER | -
MNXR63273_i | indole-3-glycolate + an oxidized electron acceptor ⇌ indole-3-glyoxylate + AH2 | intracellular | 1.13.99.- | - | -
MNXR63276_i | H2O + indole-3-glyoxal + an oxidized electron acceptor ⇌ H(+) + indole-3-glyoxylate + AH2 | intracellular | 1.2.1.- | MetaCyc_FBGN0010548_MONOMER | -
MNXR63783_i | 2 H2O + linoleoyl-CoA(4-) + an oxidized electron acceptor ⇌ AH2 + dioxygen + oleoyl-CoA(4-) | intracellular | 1.14.19.6 | - | -
RXN3O-4110 | 3-dehydro-4-methylzymosterol + AH2 ⇌ 4alpha-methylzymosterol + an oxidized electron acceptor | intracellular | - | - | -
MNXR62088_i | (O(3)S.S.SO(3))(2-) + AH2 + HSO(3)(-) ⇌ trioxidosulfanidosulfate(1-) + 2 HSO(3)(-) + an oxidized electron acceptor | intracellular | - | - | -
MNXR62089_i | octan-1-ol + an oxidized electron acceptor ⇌ AH2 + octanal | intracellular | 1.1.99.- | - | -
MNXR63274_i | H2O + 3-indoleglycolaldehyde + an oxidized electron acceptor ⇌ H(+) + AH2 + indole-3-glycolate | intracellular | 1.2.1.- | MetaCyc_FBGN0010548_MONOMER | -
MNXR63270_i | H2O + indole-3-glycolate + an oxidized electron acceptor ⇌ AH2 + indole-3-acetate + dioxygen | intracellular | 1.13.99.- | - | -
MNXR63272_i | H2O + indole-3-glycol + an oxidized electron acceptor ⇌ tryptophol + AH2 + dioxygen | intracellular | 1.13.99.- | - | -
AMP,sulfite:acceptor oxidoreductase (adenosine-5'-phosphosulfate-forming) | 2 H(+) + AMP + HSO(3)(-) + an oxidized electron acceptor ⇌ AH2 + adenosine 5'-phosphosulfate | intracellular | 1.8.99.2 | - | -
MNXR63676_i | AH2 + benzoylsuccinyl-CoA ⇌ 2-carboxymethyl-3-hydroxyphenylpropionyl-CoA + an oxidized electron acceptor | intracellular | - | - | -
R22-RXN | butanoyl-CoA + an oxidized electron acceptor ⇌ crotonoyl-CoA(4-) + AH2 | intracellular | - | MetaCyc_FBGN0038743_MONOMER | -
RXN-7181 | L-proline + an oxidized electron acceptor ⇌ (S)-1-pyrroline-5-carboxylate + AH2 | intracellular | - | MetaCyc_FBGN0003423_MONOMER | -
MNXR64094_i | Ubiquinone-6 + AH2 ⇌ ubiquinol-6 + an oxidized electron acceptor | intracellular | - | - | -
MNXR62065_i | 2 H2O + phenylacetyl-CoA(4-) + an oxidized electron acceptor ⇌ 3 H(+) + CoA + AH2 + phenylglyoxylate | intracellular | 1.17.99.- | - | -
MNXR63821_i | AH2 + 4-methylthio-2-oxobutanoate ⇌ 2-hydroxy-4-methylthiobutanoate + an oxidized electron acceptor | intracellular | - | - | -
MNXR49831_i | dimethylsulfonio-2-hydroxybutyrate + a demethylated methyl acceptor ⇌ a methylated methyl acceptor + 2-hydroxy-4-methylthiobutanoate | intracellular | - | - | -
RXN-9272 | scopoletin + a methylated methyl acceptor ⇌ scoparone: C11H10O4 + a demethylated methyl acceptor | intracellular | - | - | -
RXN-9263 | esculetin + a methylated methyl acceptor ⇌ scopoletin + a demethylated methyl acceptor | intracellular | - | - | -
RXN-9273 | scopoletin ⇌ 2 H(+) + ayapin: C10H6O4 | intracellular | - | - | -
RXN-9274 | isoscopoletin: C10H8O4 ⇌ 2 H(+) + ayapin: C10H6O4 | intracellular | - | - | -
RXN-9270 | H(+) + 2-hydroxyferulate: C10H9O5 ⇌ scopoletin + H2O | intracellular | - | - | -
MNXR49805_i | H(+) + harmaline + a demethylated methyl acceptor ⇌ a methylated methyl acceptor + harmalol | intracellular | - | - | -
RXN-9264 | umbelliferone + a methylated methyl acceptor ⇌ herniarin: C10H8O3 + a demethylated methyl acceptor | intracellular | - | - | -
MNXR49698_i | S-adenosyl-L-homocysteine + a methylated methyl acceptor ⇌ S-adenosyl-L-methionine + a demethylated methyl acceptor | intracellular | 2.1.1.- | - | -
RXN-9271 | isoscopoletin: C10H8O4 + a methylated methyl acceptor ⇌ scoparone: C11H10O4 + a demethylated methyl acceptor | intracellular | - | - | -
RXN-9289 | esculetin + a methylated methyl acceptor ⇌ isoscopoletin: C10H8O4 + a demethylated methyl acceptor | intracellular | - | - | -
RXN-9267 | trans-caffeate + a methylated methyl acceptor ⇌ 2-hydroxycaffeate: C9H7O5 + a demethylated methyl acceptor | intracellular | - | - | -
MNXR49806_i | H(+) + harmine + a demethylated methyl acceptor ⇌ harmol + a methylated methyl acceptor | intracellular | - | - | -
MNXR23757_i | 2 H(+) + harmol ⇌ harmalol | intracellular | - | - | -
MNXR23755_i | harmalol ⇌ tryptaminium | intracellular | - | - | -
MNXR63607_i | H2O + serotonin + NADP(+) ⇌ H(+) + dioxygen + NADPH + tryptaminium | intracellular | 1.14.13.- | - | -
(S)-2-Hydroxy-acid:oxygen 2-oxidoreductase | hydrogen peroxide + a 2-oxocarboxylate ⇌ a (2S)-2-hydroxycarboxylate + dioxygen | intracellular | 1.1.3.15 | MetaCyc_FBGN0001172_MONOMER or MetaCyc_FBGN0061356_MONOMER | -
MNXR23715_i | H2O + NADP(+) + 2-methoxy-6-all trans-heptaprenyl-2-methoxy-1,4-benzoquinol ⇌ H(+) + dioxygen + NADPH + 2-methoxy-6-(all-trans-heptaprenyl)phenol | intracellular | 1.14.13.- | - | -
MNXR23744_i | H(+) + 3-methoxy-4-hydroxy-5-all-trans-heptaprenylbenzoate ⇌ CO(2) + 2-methoxy-6-(all-trans-heptaprenyl)phenol | intracellular | 4.1.1.- | - | -
MNXR24703_i | H2O + 2-carboxylate-4-methyl-5-beta-(ethyl adenosine 5-diphosphate) thiazole ⇌ H(+) + CO(2) + AMP + 4-methyl-5-(2-phosphonatooxyethyl)thiazole(2-) | intracellular | - | - | -
MNXR63371_i | CoA + CO(2) + a very-long-chain oxoacyl-CoA ⇌ malonyl-CoA + a very-long-chain 2,3,4-saturated fatty acyl CoA | intracellular | 2.3.1.199 | - | -
MNXR61985_i | 3 H(+) + stearoyl-CoA(4-) + 2 NADPH + malonyl-CoA ⇌ CoA + CO(2) + icosanoyl-CoA(4-) + H2O + 2 NADP(+) | intracellular | 2.3.1.119 | MetaCyc_FBGN0037534_MONOMER or MetaCyc_FBGN0037762_MONOMER or MetaCyc_FBGN0052072_MONOMER | -
MNXR63730_i | dodecan-1-ol + icosanoyl-CoA(4-) ⇌ CoA + arachidoyl dodecanoate | intracellular | 2.3.1.75 | - | -
MNXR61836_i | H(+) + glycine + succinyl-CoA ⇌ CoA + CO(2) + 5-aminolevulinate | intracellular | 2.3.1.37 | MetaCyc_FBGN0020764_MONOMER | -
(3S)-3-Methyl-2-oxopentanoate carboxy-lyase | H(+) + (S)-3-methyl-2-oxovalerate ⇌ CO(2) + 2-methylbutanal | intracellular | 4.1.1.72 | - | -
MNXR22908_i | H(+) + NADH(2-) + 2-methylbutanal ⇌ 2-methylbutan-1-ol + NAD(+) | intracellular | 1.1.1.1 | MetaCyc_FBGN0011768_MONOMER or MetaCyc_FBGN0011693_MONOMER or MetaCyc_FBGN0036620_MONOMER or MetaCyc_FBGN0042137_MONOMER or MetaCyc_FBGN0017482_MONOMER or MetaCyc_FBGN0000055_MONOMER or MetaCyc_FBGN0000056_MONOMER or MetaCyc_FBGN0000640_MONOMER | -
NADPPHOSPHAT-RXN | H2O + NADP(+) ⇌ NAD(+) + phosphate | intracellular | - | - | -
1-Octanol:NAD+ oxidoreductase | H(+) + NADH(2-) + octanal ⇌ octan-1-ol + NAD(+) | intracellular | 1.1.1.1, 1.1.1.73 | MetaCyc_FBGN0011768_MONOMER | -
Octane,reduced-rubredoxin:oxygen 1-oxidoreductase | H2O + octan-1-ol + an oxidized rubredoxin ⇌ dioxygen + octane + a reduced rubredoxin | intracellular | 1.14.15.3 | - | -
D-Amino-acid:oxygen oxidoreductase (deaminating) | H2O + dioxygen + a D-amino acid ⇌ NH4(+) + hydrogen peroxide + a 2-oxocarboxylate | intracellular | 1.4.3.2, 1.4.3.3 | MetaCyc_FBGN0033543_MONOMER or MetaCyc_FBGN0031860_MONOMER | -
L-Ornithine:2-oxo-acid aminotransferase | L-ornithinium(1+) + a 2-oxocarboxylate ⇌ L-glutamic 5-semialdehyde zwitterion + an L-amino acid | intracellular | 2.6.1.13 | MetaCyc_FBGN0022774_MONOMER or MetaCyc_FBGN0036381_MONOMER | -
MNXR61750_i | dipeptide ⇌ 2 an L-amino acid | intracellular | 3.4.13.19 | MetaCyc_FBGN0039420_MONOMER or MetaCyc_FBGN0036986_MONOMER or MetaCyc_FBGN0085449_MONOMER or MetaCyc_FBGN0259819_MONOMER | -
MNXR37749_i | a 2-oxocarboxylate + 2-methylamine-furan phosphate ⇌ an L-amino acid + 2-furaldehyde phosphate | intracellular | - | - | -
MNXR61739_i | H2O + a peptide ⇌ an L-amino acid + a peptide | intracellular | 3.4.11.1, 3.4.11.14, 3.4.11.16, 3.4.11.9, 3.4.16.5, 3.4.17.1, 3.4.17.18, 3.4.17.19 | MetaCyc_FBGN0004648_MONOMER or MetaCyc_FBGN0010110_MONOMER or MetaCyc_FBGN0028581_MONOMER or MetaCyc_FBGN0029804_MONOMER or MetaCyc_FBGN0029807_MONOMER or MetaCyc_FBGN0030778_MONOMER or MetaCyc_FBGN0030815_MONOMER or MetaCyc_FBGN0052627_MONOMER or MetaCyc_FBGN0259149_MONOMER or MetaCyc_FBGN0039073_MONOMER or MetaCyc_FBGN0051019_MONOMER or MetaCyc_FBGN0035718_MONOMER or MetaCyc_FBGN0035776_MONOMER or MetaCyc_FBGN0035777_MONOMER or MetaCyc_FBGN0035779_MONOMER or MetaCyc_FBGN0035780_MONOMER or MetaCyc_FBGN0035781_MONOMER or MetaCyc_FBGN0035791_MONOMER or MetaCyc_FBGN0052379_MONOMER or MetaCyc_FBGN0053283_MONOMER or MetaCyc_FBGN0033241_MONOMER or MetaCyc_FBGN0033774_MONOMER or MetaCyc_FBGN0031929_MONOMER or MetaCyc_FBGN0031930_MONOMER or MetaCyc_FBGN0032143_MONOMER or MetaCyc_FBGN0032144_MONOMER or MetaCyc_FBGN0020935_MONOMER or MetaCyc_FBGN0014429_MONOMER or MetaCyc_FBGN0022391_MONOMER or MetaCyc_FBGN0002529_MONOMER or MetaCyc_FBGN0002530_MONOMER or MetaCyc_FBGN0026412_MONOMER or MetaCyc_FBGN0000454_MONOMER or MetaCyc_FBGN0040493_MONOMER or MetaCyc_FBGN0035915_MONOMER or MetaCyc_FBGN0045770_MONOMER or MetaCyc_FBGN0052064_MONOMER or MetaCyc_FBGN0052351_MONOMER or MetaCyc_FBGN0033860_MONOMER or MetaCyc_FBGN0033868_MONOMER or MetaCyc_FBGN0034132_MONOMER or MetaCyc_FBGN0259795_MONOMER | -
MNXR61958_i | 5-L-glutamyl amino acid + a peptide ⇌ a (5-L-glutamyl)-L-peptide + an L-amino acid | intracellular | 2.3.2.2 | MetaCyc_FBGN0025837_MONOMER or MetaCyc_FBGN0030361_MONOMER or MetaCyc_FBGN0030796_MONOMER or MetaCyc_FBGN0030932_MONOMER | -
MNXR61796_i | a peptide ⇌ a peptide | intracellular | 3.4.22.54, 3.4.22.55, 3.4.22.56, 3.4.22.57, 3.4.22.58, 3.4.22.59, 3.4.22.60, 3.4.22.61, 3.4.22.62, 3.4.22.63, 3.4.22.64, 3.4.22.65 | MetaCyc_FBGN0010501_MONOMER | -
MNXR61742_i | protein polypeptide chain ⇌ a peptide | intracellular | 3.4.11.15, 3.4.11.20, 3.4.11.21, 3.4.11.3, 3.4.11.6, 3.4.18.1, 3.4.21.-, 3.4.21.1, 3.4.21.10, 3.4.21.100, 3.4.21.102, 3.4.21.103, 3.4.21.106, 3.4.21.107, 3.4.21.108, 3.4.21.109, 3.4.21.112, 3.4.21.117, 3.4.21.118, 3.4.21.12, 3.4.21.19, 3.4.21.2, 3.4.21.20, 3.4.21.25, 3.4.21.26, 3.4.21.3, 3.4.21.34, 3.4.21.35, 3.4.21.36, 3.4.21.37, 3.4.21.39, 3.4.21.4, 3.4.21.48, 3.4.21.49, 3.4.21.50, 3.4.21.53, 3.4.21.57, 3.4.21.59, 3.4.21.61, 3.4.21.62, 3.4.21.63, 3.4.21.64, 3.4.21.65, 3.4.21.66, 3.4.21.67, 3.4.21.70, 3.4.21.71, 3.4.21.76, 3.4.21.78, 3.4.21.79, 3.4.21.80, 3.4.21.81, 3.4.21.82, 3.4.21.90, 3.4.21.91, 3.4.21.92, 3.4.21.93, 3.4.21.94, 3.4.21.96, 3.4.21.97, 3.4.21.99, 3.4.22.1, 3.4.22.10, 3.4.22.15, 3.4.22.16, 3.4.22.2, 3.4.22.25, 3.4.22.27, 3.4.22.3, 3.4.22.30, 3.4.22.31, 3.4.22.32, 3.4.22.33, 3.4.22.34, 3.4.22.35, 3.4.22.37, 3.4.22.38, 3.4.22.39, 3.4.22.41, 3.4.22.42, 3.4.22.43, 3.4.22.44, 3.4.22.46, 3.4.22.47, 3.4.22.48, 3.4.22.50, 3.4.22.51, 3.4.22.52, 3.4.22.6, 3.4.22.67, 3.4.22.7, 3.4.22.8, 3.4.23.1, 3.4.23.12, 3.4.23.16, 3.4.23.18, 3.4.23.19, 3.4.23.2, 3.4.23.20, 3.4.23.21, 3.4.23.22, 3.4.23.23, 3.4.23.24, 3.4.23.25, 3.4.23.26, 3.4.23.28, 3.4.23.29, 3.4.23.3, 3.4.23.30, 3.4.23.31, 3.4.23.32, 3.4.23.34, 3.4.23.40, 3.4.23.41, 3.4.23.42, 3.4.23.44, 3.4.23.47, 3.4.23.49, 3.4.23.5, 3.4.24.1, 3.4.24.11, 3.4.24.12, 3.4.24.15, 3.4.24.17, 3.4.24.18, 3.4.24.20, 3.4.24.21, 3.4.24.22, 3.4.24.23, 3.4.24.24, 3.4.24.25, 3.4.24.26, 3.4.24.27, 3.4.24.28, 3.4.24.29, 3.4.24.30, 3.4.24.31, 3.4.24.33, 3.4.24.34, 3.4.24.35, 3.4.24.36, 3.4.24.37, 3.4.24.38, 3.4.24.39, 3.4.24.40, 3.4.24.41, 3.4.24.42, 3.4.24.43, 3.4.24.44, 3.4.24.45, 3.4.24.46, 3.4.24.47, 3.4.24.48, 3.4.24.49, 3.4.24.50, 3.4.24.51, 3.4.24.52, 3.4.24.53, 3.4.24.54, 3.4.24.6, 3.4.24.60, 3.4.24.61, 3.4.24.62, 3.4.24.63, 3.4.24.65, 3.4.24.66, 3.4.24.67, 3.4.24.69, 3.4.24.72, 3.4.24.73, 3.4.24.74, 3.4.24.78, 3.4.24.81, 3.4.24.83, 3.4.24.85, 3.4.25.1, 5.3.4.1 | MetaCyc_FBGN0003358_MONOMER or MetaCyc_FBGN0020906_MONOMER or MetaCyc_FBGN0027563_MONOMER or MetaCyc_FBGN0030688_MONOMER or MetaCyc_FBGN0031653_MONOMER or MetaCyc_FBGN0035661_MONOMER or MetaCyc_FBGN0035665_MONOMER or MetaCyc_FBGN0035886_MONOMER or MetaCyc_FBGN0038211_MONOMER or MetaCyc_FBGN0039777_MONOMER | -
MNXR61769_i | a peptide + L-glutamate ⇌ a protein-γ-glutamate | intracellular | 3.4.19.9 | MetaCyc_FBGN0052154_MONOMER or MetaCyc_FBGN0052155_MONOMER | -
MNXR61767_i | H2O + a 5-oxoprolyl-peptide ⇌ a peptide + 5-oxo-L-prolinate | intracellular | 3.4.19.3, 3.4.19.6 | MetaCyc_FBGN0047178_MONOMER | -
MNXR61764_i | H2O + a peptide ⇌ a basic amino acid + a peptide | intracellular | 3.4.17.10, 3.4.17.2, 3.4.17.20, 3.4.17.22 | MetaCyc_FBGN0004648_MONOMER | -
MNXR62013_i | H2O + an amino acid within a protein ⇌ a basic amino acid + a peptide | intracellular | 3.4.17.3 | MetaCyc_FBGN0004648_MONOMER | -
MNXR61806_i | H2O + peptidoglycan ⇌ N-acetylmuramate + a peptide | intracellular | 3.4.24.32, 3.5.1.28 | MetaCyc_FBGN0030310_MONOMER or MetaCyc_FBGN0030695_MONOMER or MetaCyc_FBGN0037906_MONOMER or MetaCyc_FBGN0035635_MONOMER or MetaCyc_FBGN0035806_MONOMER or MetaCyc_FBGN0035975_MONOMER or MetaCyc_FBGN0035976_MONOMER or MetaCyc_FBGN0035977_MONOMER or MetaCyc_FBGN0043577_MONOMER or MetaCyc_FBGN0043578_MONOMER or MetaCyc_FBGN0033327_MONOMER or MetaCyc_FBGN0043575_MONOMER | -
Acetyl-CoA:peptide Nalpha-acetyltransferase | CoA + N(alpha)-acetylpeptide ⇌ acetyl-CoA(4-) + a peptide | intracellular | 2.3.1.88 | MetaCyc_FBGN0031020_MONOMER or MetaCyc_FBGN0036064_MONOMER | -
MNXR22522_i | 2 H2O + acetyl-CoA(4-) ⇌ 5 H(+) + CoA + glyoxylate | intracellular | - | - | -
Peptidylamidoglycolate peptidylamide-lyase | H(+) + glyoxylate + peptidyl amide ⇌ peptidylamidoglycolate | intracellular | 4.3.2.5 | MetaCyc_FBGN0020623_MONOMER or MetaCyc_FBGN0033466_MONOMER | -
MNXR63650_i | glyoxylate + propanoyl-CoA ⇌ (2R,3S)-β-methylmalyl-CoA | intracellular | - | - | -
MNXR3074_i | D-threo-isocitrate(3-) ⇌ succinate(2-) + glyoxylate | intracellular | 4.1.3.1 | - | -
MNXR63652_i | (S)-malyl-CoA + succinate(2-) ⇌ succinyl-CoA + (S)-malate | intracellular | - | - | -
MNXR63213_i | CoA + 3-oxoadipyl-CoA(5-) ⇌ acetyl-CoA(4-) + succinyl-CoA | intracellular | 2.3.1.174 | - | -
MNXR63656_i | itaconate(2-) + succinyl-CoA ⇌ itaconyl-CoA(5-) + succinate(2-) | intracellular | 2.8.3.7 | - | -
Itaconate:CoA ligase (GDP-forming) | H(+) + CoA + itaconate(2-) + GTP ⇌ itaconyl-CoA(5-) + GDP(2-) + phosphate | intracellular | 6.2.1.4 | MetaCyc_FBGN0038708_MONOMER or MetaCyc_FBGN0004888_MONOMER or MetaCyc_FBGN0029118_MONOMER or MetaCyc_FBGN0017539_MONOMER | -
MNXR63278_i | H(+) + a (mannosyl)2-(N-acetylglucosaminyl)2-diphosphodolichol + GDP-alpha-D-mannose ⇌ H(+) + a (mannosyl)3-(N-acetylglucosaminyl)2-diphosphodolichol + GDP(2-) | intracellular | 2.4.1.257 | MetaCyc_FBGN0035002_MONOMER or MetaCyc_FBGN0015562_MONOMER or MetaCyc_FBGN0011297_MONOMER or MetaCyc_FBGN0035464_MONOMER or MetaCyc_FBGN0039293_MONOMER | -
MNXR63279_i | 2 H(+) + a (mannosyl)3-(N-acetylglucosaminyl)2-diphosphodolichol + 2 GDP-alpha-D-mannose ⇌ 2 H(+) + a (mannosyl)5-(N-acetylglucosaminyl)2-diphosphodolichol + 2 GDP(2-) | intracellular | 2.4.1.131 | MetaCyc_FBGN0037108_MONOMER | -
RXN-5465 | a (mannosyl)4-(N-acetylglucosaminyl)2-diphosphodolichol: C120H198N2O37P2 + GDP-alpha-D-mannose ⇌ a (mannosyl)5-(N-acetylglucosaminyl)2-diphosphodolichol + GDP(2-) | intracellular | - | MetaCyc_FBGN0037108_MONOMER | -
MNXR22698_i | H(+) + a (mannosyl)6-(N-acetylglucosaminyl)2-diphosphodolichol + a dolichyl phosphate ⇌ a (mannosyl)5-(N-acetylglucosaminyl)2-diphosphodolichol + a dolichyl β-D-mannosyl phosphate | intracellular | 2.4.1.258 | - | -
MNXR61591_i | H(+) + a dolichyl phosphate + GDP-alpha-D-mannose ⇌ GDP(2-) + a dolichyl β-D-mannosyl phosphate | intracellular | 2.4.1.83 | MetaCyc_FBGN0032799_MONOMER | -
MNXR22699_i | H(+) + a (mannosyl)7-(N-acetylglucosaminyl)2-diphosphodolichol + a dolichyl phosphate ⇌ a (mannosyl)6-(N-acetylglucosaminyl)2-diphosphodolichol + a dolichyl β-D-mannosyl phosphate | intracellular | 2.4.1.259 | MetaCyc_FBGN0035002_MONOMER or MetaCyc_FBGN0015562_MONOMER or MetaCyc_FBGN0011297_MONOMER or MetaCyc_FBGN0035464_MONOMER or MetaCyc_FBGN0039293_MONOMER | -
MNXR22700_i | H(+) + a (mannosyl)8-(N-acetylglucosaminyl)2-diphosphodolichol + a dolichyl phosphate ⇌ a (mannosyl)7-(N-acetylglucosaminyl)2-diphosphodolichol + a dolichyl β-D-mannosyl phosphate | intracellular | 2.4.1.260 | MetaCyc_FBGN0037743_MONOMER | -
MNXR22701_i | H(+) + a (mannosyl)9-(N-acetylglucosaminyl)2-diphosphodolichol + a dolichyl phosphate ⇌ a (mannosyl)8-(N-acetylglucosaminyl)2-diphosphodolichol + a dolichyl β-D-mannosyl phosphate | intracellular | 2.4.1.261 | MetaCyc_FBGN0035002_MONOMER or MetaCyc_FBGN0015562_MONOMER or MetaCyc_FBGN0011297_MONOMER or MetaCyc_FBGN0035464_MONOMER or MetaCyc_FBGN0039293_MONOMER | -
MNXR61518_i | a dolichyl β-D-mannosyl phosphate + protein polypeptide chain ⇌ a dolichyl phosphate + an O-D-mannosyl-protein | intracellular | 2.4.1.109 | MetaCyc_FBGN0086368_MONOMER or MetaCyc_FBGN0003292_MONOMER | -
MNXR22702_i | H(+) + a glucosyl-(mannosyl)9-(N-acetylglucosaminyl)2-diphosphodolichol + a dolichyl phosphate ⇌ a (mannosyl)9-(N-acetylglucosaminyl)2-diphosphodolichol + a dolichyl β-D-glucosyl phosphate | intracellular | 2.4.1.267 | - | -
MNXR22703_i | H(+) + a (glucosyl)2(mannosyl)9-(N-acetylglucosaminyl)2-diphosphodolichol + a dolichyl phosphate ⇌ a glucosyl-(mannosyl)9-(N-acetylglucosaminyl)2-diphosphodolichol + a dolichyl β-D-glucosyl phosphate | intracellular | 2.4.1.265 | - | -
MNXR37666_i | H(+) + a dolichyl phosphate + dolichyl diphosphooligosaccharide ⇌ a (glucosyl)2(mannosyl)9-(N-acetylglucosaminyl)2-diphosphodolichol + a dolichyl β-D-glucosyl phosphate | intracellular | 2.4.1.256 | - | -
MNXR61521_i | UDP + a dolichyl β-D-glucosyl phosphate ⇌ a dolichyl phosphate + UDP-D-glucose(2-) | intracellular | 2.4.1.117 | MetaCyc_FBGN0032012_MONOMER | -
MNXR19592_i | an N-acetylglucosaminyl-diphosphodolichol + UMP(2-) ⇌ a dolichyl phosphate + UDP-N-acetyl-alpha-D-glucosamine(2-) | intracellular | 2.7.8.15 | MetaCyc_FBGN0032477_MONOMER | -
MNXR61560_i | H(+) + UDP + N-acetyl-α-D-glucosaminide- ⇌ UDP-N-acetyl-alpha-D-glucosamine(2-) + β-D-glucuronosyl- | intracellular | 2.4.1.224 | MetaCyc_FBGN0020245_MONOMER or MetaCyc_FBGN0029175_MONOMER | -
MNXR61561_i | UDP + β-D-glucuronosyl- ⇌ N-acetyl-α-D-glucosaminide- + UDP-alpha-D-glucuronate(3-) | intracellular | 2.4.1.225 | MetaCyc_FBGN0020245_MONOMER or MetaCyc_FBGN0029175_MONOMER | -
MNXR64214_i | UDP + a glucuronosylated glucuronoside acceptor ⇌ a non-glucuronosylated glucuronoside acceptor + UDP-alpha-D-glucuronate(3-) | intracellular | 2.4.1.17 | MetaCyc_FBGN0030662_MONOMER or MetaCyc_FBGN0066114_MONOMER or MetaCyc_FBGN0026314_MONOMER or MetaCyc_FBGN0026315_MONOMER or MetaCyc_FBGN0038082_MONOMER or MetaCyc_FBGN0038083_MONOMER or MetaCyc_FBGN0038886_MONOMER or MetaCyc_FBGN0040250_MONOMER or MetaCyc_FBGN0040251_MONOMER or MetaCyc_FBGN0040252_MONOMER or MetaCyc_FBGN0040253_MONOMER or MetaCyc_FBGN0040255_MONOMER or MetaCyc_FBGN0040256_MONOMER or MetaCyc_FBGN0040257_MONOMER or MetaCyc_FBGN0040259_MONOMER or MetaCyc_FBGN0051002_MONOMER or MetaCyc_FBGN0036144_MONOMER or MetaCyc_FBGN0036842_MONOMER or MetaCyc_FBGN0000044_MONOMER or MetaCyc_FBGN0020245_MONOMER or MetaCyc_FBGN0026754_MONOMER or MetaCyc_FBGN0027073_MONOMER or MetaCyc_FBGN0029175_MONOMER or MetaCyc_FBGN0034605_MONOMER or MetaCyc_FBGN0040091_MONOMER or MetaCyc_FBGN0026755_MONOMER or MetaCyc_FBGN0026756_MONOMER or MetaCyc_FBGN0031887_MONOMER or MetaCyc_FBGN0032135_MONOMER or MetaCyc_FBGN0032684_MONOMER or MetaCyc_FBGN0032713_MONOMER or MetaCyc_FBGN0040260_MONOMER or MetaCyc_FBGN0040261_MONOMER or MetaCyc_FBGN0040262_MONOMER | -
MNXR64126_i | (-)-cotinine + UDP-alpha-D-glucuronate(3-) ⇌ cotinine-glucuronide + UDP | intracellular | 2.4.1.17 | MetaCyc_FBGN0030662_MONOMER or MetaCyc_FBGN0066114_MONOMER or MetaCyc_FBGN0026314_MONOMER or MetaCyc_FBGN0026315_MONOMER or MetaCyc_FBGN0038082_MONOMER or MetaCyc_FBGN0038083_MONOMER or MetaCyc_FBGN0038886_MONOMER or MetaCyc_FBGN0040250_MONOMER or MetaCyc_FBGN0040251_MONOMER or MetaCyc_FBGN0040252_MONOMER or MetaCyc_FBGN0040253_MONOMER or MetaCyc_FBGN0040255_MONOMER or MetaCyc_FBGN0040256_MONOMER or MetaCyc_FBGN0040257_MONOMER or MetaCyc_FBGN0040259_MONOMER or MetaCyc_FBGN0051002_MONOMER or MetaCyc_FBGN0036144_MONOMER or MetaCyc_FBGN0036842_MONOMER or MetaCyc_FBGN0000044_MONOMER or MetaCyc_FBGN0020245_MONOMER or MetaCyc_FBGN0026754_MONOMER or MetaCyc_FBGN0027073_MONOMER or MetaCyc_FBGN0029175_MONOMER or MetaCyc_FBGN0034605_MONOMER or MetaCyc_FBGN0040091_MONOMER or MetaCyc_FBGN0026755_MONOMER or MetaCyc_FBGN0026756_MONOMER or MetaCyc_FBGN0031887_MONOMER or MetaCyc_FBGN0032135_MONOMER or MetaCyc_FBGN0032684_MONOMER or MetaCyc_FBGN0032713_MONOMER or MetaCyc_FBGN0040260_MONOMER or MetaCyc_FBGN0040261_MONOMER or MetaCyc_FBGN0040262_MONOMER | -
MNXR64121_i | H(+) + UDP + trans-3-hydroxycotinine-glucuronide ⇌ trans-3-hydroxycotinine + UDP-alpha-D-glucuronate(3-) | intracellular | 2.4.1.17 | MetaCyc_FBGN0030662_MONOMER or MetaCyc_FBGN0066114_MONOMER or MetaCyc_FBGN0026314_MONOMER or MetaCyc_FBGN0026315_MONOMER or MetaCyc_FBGN0038082_MONOMER or MetaCyc_FBGN0038083_MONOMER or MetaCyc_FBGN0038886_MONOMER or MetaCyc_FBGN0040250_MONOMER or MetaCyc_FBGN0040251_MONOMER or MetaCyc_FBGN0040252_MONOMER or MetaCyc_FBGN0040253_MONOMER or MetaCyc_FBGN0040255_MONOMER or MetaCyc_FBGN0040256_MONOMER or MetaCyc_FBGN0040257_MONOMER or MetaCyc_FBGN0040259_MONOMER or MetaCyc_FBGN0051002_MONOMER or MetaCyc_FBGN0036144_MONOMER or MetaCyc_FBGN0036842_MONOMER or MetaCyc_FBGN0000044_MONOMER or MetaCyc_FBGN0020245_MONOMER or MetaCyc_FBGN0026754_MONOMER or MetaCyc_FBGN0027073_MONOMER or MetaCyc_FBGN0029175_MONOMER or MetaCyc_FBGN0034605_MONOMER or MetaCyc_FBGN0040091_MONOMER or MetaCyc_FBGN0026755_MONOMER or MetaCyc_FBGN0026756_MONOMER or MetaCyc_FBGN0031887_MONOMER or MetaCyc_FBGN0032135_MONOMER or MetaCyc_FBGN0032684_MONOMER or MetaCyc_FBGN0032713_MONOMER or MetaCyc_FBGN0040260_MONOMER or MetaCyc_FBGN0040261_MONOMER or MetaCyc_FBGN0040262_MONOMER | -
MNXR64120_i | H2O + an oxidized flavoprotein + trans-3-hydroxycotinine ⇌ a reduced flavoprotein + dioxygen + (-)-cotinine | intracellular | 1.14.14.1 | - | -
MNXR24651_i | H2O + an oxidized flavoprotein + norcotinine ⇌ N'-hydroxymethyl-norcotinine + a reduced flavoprotein + dioxygen | intracellular | 1.14.14.- | - | -
MNXR23041_i | H2O + sophoradiol + NADP(+) ⇌ H(+) + beta-amyrin + dioxygen + NADPH | intracellular | 1.14.13.- | - | -
MNXR63608_i | 2 H(+) + 1,2,3,4,6-pentakis-O-galloyl-beta-D-glucose + dioxygen ⇌ eugeniin + 2 H2O | intracellular | 1.10.3.- | - | -
MNXR63609_i | 2 H(+) + 2 eugeniin + dioxygen ⇌ cornusiin E + 3 H2O | intracellular | 1.10.3.- | - | -
MNXR23742_i | H2O + NADP(+) + 3,4-dihydroxy-5-all-trans-heptaprenylbenzoate ⇌ H(+) + dioxygen + NADPH + 3-heptaprenyl-4-hydroxybenzoate | intracellular | 1.14.13.- | - | -
MNXR63715_i | 4-hydroxybenzoate + all-trans-Heptaprenyl diphosphate ⇌ diphosphate(3-) + 3-heptaprenyl-4-hydroxybenzoate | intracellular | 2.5.1.39 | - | -
Farnesyl diphosphate:Isopentenyl diphosphate farnesyl cistransferase | Farnesyl diphosphate + Isopentenyl diphosphate ⇌ diphosphate(3-) + trans,trans,cis-Geranylgeranyl diphosphate | intracellular | 2.5.1.- | - | -
diphosphate phosphohydrolase | H(+) + 2 phosphate ⇌ diphosphate(3-) + H2O | intracellular | 3.6.1.1 | MetaCyc_FBGN0030182_MONOMER or MetaCyc_FBGN0039710_MONOMER or MetaCyc_FBGN0036518_MONOMER or MetaCyc_FBGN0016687_MONOMER or MetaCyc_FBGN0034742_MONOMER | -
MNXR63849_i | H(+) + diphosphate(3-) + CMP-N-acetyl-beta-neuraminate ⇌ CTP(3-) + N-acetylneuraminate | intracellular | 2.7.7.43 | - | -
MNXR62044_i | H2O + N-acetyl-alpha-D-mannosamine + phosphoenolpyruvate ⇌ phosphate + N-acetylneuraminate | intracellular | 2.5.1.56 | MetaCyc_FBGN0038045_MONOMER | -
MNXR56077_i | H2O + N-acetylneuraminate-9-phosphate ⇌ phosphate + N-acetylneuraminate | intracellular | 3.1.3.29 | - | -
MNXR61854_i | pyruvate + N-acetyl-alpha-D-mannosamine ⇌ N-acetylneuraminate | intracellular | 4.1.3.3 | - | -
MNXR24107_i | H(+) + diphosphate(3-) + CMP-2-keto-3-deoxy-D-glycero-D-galacto-nononate ⇌ CTP(3-) + 2-keto-3-deoxy-D-glycero-D-galacto-nononate | intracellular | - | - | -
MNXR24106_i | H2O + 2-keto-3-deoxy-D-glycero-D-galacto-nononate-9-phosphate ⇌ phosphate + 2-keto-3-deoxy-D-glycero-D-galacto-nononate | intracellular | - | - | -
CTP:N-methylethanolamine-phosphate cytidylyltransferase | H(+) + diphosphate(3-) + CDP-N-methylethanolamine(1-) ⇌ H(+) + N-methylethanolaminium phosphate(1-) + CTP(3-) | intracellular | 2.7.7.57 | - | -
MNXR64109_i | H(+) + N,N-dimethylethanolamine phosphate(1-) + CTP(3-) ⇌ H(+) + CDP-N,N-dimethylethanolamine + diphosphate(3-) | intracellular | 2.7.7.- | - | -
MNXR64110_i | H(+) + CMP + phosphatidyl-N,N-dimethylethanolamine ⇌ CDP-N,N-dimethylethanolamine + 1,2-diacyl-sn-glycerol | intracellular | 2.7.8.- | - | -
MNXR64102_i | H(+) + CMP + phosphatidyl-N-methylethanolamine ⇌ CDP-N-methylethanolamine(1-) + 1,2-diacyl-sn-glycerol | intracellular | 2.7.8.- | - | -
MNXR63185_i | a triacylglycerol + 1-acylglycerophosphocholine ⇌ a 1,2-diacyl-sn-glycero-3-phosphocholine + 1,2-diacyl-sn-glycerol | intracellular | 2.3.1.158 | - | -
MNXR61509_i | steryl ester + 1-acylglycerophosphocholine ⇌ a 1,2-diacyl-sn-glycero-3-phosphocholine + sterol | intracellular | 2.3.1.43 | MetaCyc_FBGN0017639_MONOMER or MetaCyc_FBGN0042175_MONOMER or MetaCyc_FBGN0051683_MONOMER | -
MNXR63389_i | D-glucosyl-N-acylsphingosine + sterol ⇌ an O-glucosylsterol + a plant ceramide (I) | intracellular | 2.4.1.- | - | -
MNXR22932_i | H(+) + CoA + a plant ceramide (I) ⇌ sphinganine + acyl-CoA | intracellular | 2.3.1.- | - | -
Acyl-CoA:glycine N-acyltransferase | H(+) + CoA + N-acylglycine ⇌ glycine + acyl-CoA | intracellular | 2.3.1.13 | MetaCyc_FBGN0031791_MONOMER or MetaCyc_FBGN0029813_MONOMER or MetaCyc_FBGN0024362_MONOMER | -
MNXR20070_i | dioxygen + acyl-CoA ⇌ hydrogen peroxide + a trans-2-enoyl-CoA | intracellular | 1.3.3.6 | MetaCyc_FBGN0029924_MONOMER or MetaCyc_FBGN0034628_MONOMER or MetaCyc_FBGN0034629_MONOMER or MetaCyc_FBGN0031813_MONOMER | -
MNXR20333_i | H2O + a trans-2-enoyl-CoA ⇌ a (3S)-3-hydroxyacyl-CoA | intracellular | 4.2.1.17, 4.2.1.74 | MetaCyc_FBGN0028479_MONOMER or MetaCyc_FBGN0033761_MONOMER or MetaCyc_FBGN0033879_MONOMER or MetaCyc_FBGN0034191_MONOMER | -